phospholipid biosynthesis (CL(17:0cycw7c/16:1(9Z)/17:0cycw7c/17:0cycw7c)) (PW001697)

Organism: Escherichia coli K-12 MG1655
Source: ECMDB

Reactions of these enzymes among the pathway's metabolites:
1. Dihydroxyacetone phosphate + Hydrogen Ion + NADPH => NADP + Glycerol 3-phosphate; enzyme: Glycerol-3-phosphate dehydrogenase [NAD(P)+] (gpsA)
2. DG(19:1(9Z)/18:1(9Z)/0:0) + Hydrogen Ion + Cytidine triphosphate => Pyrophosphate + CDP-DG(19:1(9Z)/18:1(9Z)); enzyme: Phosphatidate cytidylyltransferase (cdsA)
3. CDP-DG(19:1(9Z)/18:1(9Z)) + Glycerol 3-phosphate => Hydrogen Ion + Cytidine monophosphate + PGP(18:1(9Z)/18:1(9Z)); enzyme: CDP-diacylglycerol--glycerol-3-phosphate 3-phosphatidyltransferase (pgsA)
4. 2 PGP(17:0/16:1(9Z)) + Water => 2 PG(17:0/16:1(9Z)) + Phosphate; enzyme: Phosphatidylglycerophosphatase A (pgpA), Phosphatidylglycerophosphatase B (pgpB)

Proteins:
1-acyl-sn-glycerol-3-phosphate acyltransferase (plsC, b3018, P26647); Acyl carrier protein (acpP, b1094, P0A6A8); CDP-diacylglycerol--glycerol-3-phosphate 3-phosphatidyltransferase (pgsA, b1912, P0ABF8); CDP-diacylglycerol--serine O-phosphatidyltransferase (pssA, b2585, P23830); Cardiolipin synthase C (clsC, b1046, P75919); Glycerol-3-phosphate acyltransferase (plsB, b4041, P0A7A7); Glycerol-3-phosphate dehydrogenase [NAD(P)+] (gpsA, b3608, P0A6S7); Phosphatidate cytidylyltransferase (cdsA, b0175, P0ABG1); Phosphatidylglycerophosphatase A (pgpA, b0418, P18200); Phosphatidylglycerophosphatase B (pgpB, b1278, P0A924)

Metabolites:
CDP-DG(19:1(9Z)/18:1(9Z)); CL(17:0cycw7c/16:1(9Z)/17:0cycw7c/17:0cycw7c); Coenzyme A; Cytidine monophosphate; Cytidine triphosphate; DG(19:1(9Z)/18:1(9Z)/0:0); Dihydroxyacetone phosphate; Ethanolamine; Glycerol 3-phosphate; Hydrogen ion; L-Serine; LPA(18:1(9Z)/0:0); NADP; NADPH; Octadecenoyl-CoA (N-C18:1CoA); PE(17:0cycw7c/17:0cycw7c); PG(17:0/16:1(9Z)); PGP(17:0/16:1(9Z)); PGP(18:1(9Z)/18:1(9Z)); PS(19:iso/18:1(9Z)); Phosphate; Pyrophosphate; Stearoyl-CoA; Water